A KEGG organism pathway
Organism: Sorangium cellulosum So ce56 (Prokaryotes > Bacteria > Myxococcota > Sorangium)
The steps and any description are KEGG's general ones. This genome's genes are matched to them by orthology.

[Reaction sequence 1]
Step 1: beta-D-Glucose 6-phosphate => D-Glucono-1,5-lactone 6-phosphate. beta-D-Glucose 6-phosphate + NADP+ <=> D-Glucono-1,5-lactone 6-phosphate + NADPH + H+ (R02736, EC 1.1.1.363, 1.1.1.49). Catalysed by glucose-6-phosphate 1-dehydrogenase: zwf1 (sce4355), zwf2 (sce7012). Alternatively: beta-D-Glucose 6-phosphate + NAD+ <=> D-Glucono-1,5-lactone 6-phosphate + NADH + H+ (R10907, EC 1.1.1.363). Catalysed by glucose-6-phosphate 1-dehydrogenase: zwf1, zwf2.
Step 2: D-Glucono-1,5-lactone 6-phosphate => 6-Phospho-D-gluconate. D-Glucono-1,5-lactone 6-phosphate + H2O <=> 6-Phospho-D-gluconate (R02035, EC 3.1.1.31). Catalysed by 6-phosphogluconolactonase: pgl (sce4353); 6-phosphogluconolactonase: sce6056.
Step 3: 6-Phospho-D-gluconate => D-Ribulose 5-phosphate. 6-Phospho-D-gluconate + NADP+ <=> D-Ribulose 5-phosphate + CO2 + NADPH + H+ (R01528, EC 1.1.1.44). Catalysed by 6-phosphogluconate dehydrogenase: gnd1 (sce3546), gnd2 (sce6035). Alternatively: 6-Phospho-D-gluconate + NAD+ <=> D-Ribulose 5-phosphate + CO2 + NADH + H+ (R10221, EC 1.1.1.343). Catalysed by 6-phosphogluconate dehydrogenase: gnd1, gnd2.
Step 4: D-Ribulose 5-phosphate <=> D-Xylulose 5-phosphate (R01529, EC 5.1.3.1). Catalysed by ribulose-phosphate 3-epimerase: rpe (sce8189).
Step 5: From the product of step 3: D-Ribulose 5-phosphate <=> D-Ribose 5-phosphate. D-Ribose 5-phosphate <=> D-Ribulose 5-phosphate (R01056, EC 5.3.1.6). Catalysed by ribose 5-phosphate isomerase A: rpiA (sce1758).
Step 6: D-Ribose 5-phosphate + D-Xylulose 5-phosphate <=> Sedoheptulose 7-phosphate + D-Glyceraldehyde 3-phosphate. Sedoheptulose 7-phosphate + D-Glyceraldehyde 3-phosphate <=> D-Ribose 5-phosphate + D-Xylulose 5-phosphate (R01641, EC 2.2.1.1). Catalysed by transketolase: tkt1 (sce3987), tkt2 (sce8467).
Step 7: Sedoheptulose 7-phosphate + D-Glyceraldehyde 3-phosphate <=> D-Erythrose 4-phosphate + D-Fructose 6-phosphate (R08575, EC 2.2.1.2). Catalysed by transaldolase: tal2 (sce0029), tal1 (sce1460), sce3599.
Step 8: D-Erythrose 4-phosphate + D-Xylulose 5-phosphate <=> D-Fructose 6-phosphate + D-Glyceraldehyde 3-phosphate. D-Fructose 6-phosphate + D-Glyceraldehyde 3-phosphate <=> D-Erythrose 4-phosphate + D-Xylulose 5-phosphate (R01067, EC 2.2.1.1). Catalysed by transketolase: tkt1, tkt2.
Step 9: D-Fructose 6-phosphate <=> alpha-D-Glucose 6-phosphate. alpha-D-Glucose 6-phosphate <=> D-Fructose 6-phosphate (R13199, EC 5.3.1.9). Catalysed by glucose-6-phosphate isomerase: pgi (sce5669).
Step 10: alpha-D-Glucose 6-phosphate <=> beta-D-Glucose 6-phosphate (R02739, EC 5.3.1.9). Catalysed by glucose-6-phosphate isomerase: pgi.

[Reaction sequence 2 (genes listed for only part of it)]
Step 1: D-Ribulose 5-phosphate + Formaldehyde <=> D-arabino-Hex-3-ulose 6-phosphate. Reaction R05338. No gene is listed for this step.
Step 2: D-arabino-Hex-3-ulose 6-phosphate <=> D-Fructose 6-phosphate. Reaction R05339. No gene is listed for this step.
Step 3: D-Fructose 6-phosphate => D-Fructose 1,6-bisphosphate. ATP + D-Fructose 6-phosphate <=> ADP + D-Fructose 1,6-bisphosphate (R00756, EC 2.7.1.11). Catalysed by 6-phosphofructokinase 1: pfp (sce2257); ATP-dependent phosphofructokinase / diphosphate-dependent phosphofructokinase: pfk (sce5865).
Step 4: D-Fructose 1,6-bisphosphate <=> D-Glyceraldehyde 3-phosphate. D-Fructose 1,6-bisphosphate <=> Glycerone phosphate + D-Glyceraldehyde 3-phosphate (R01068, EC 4.1.2.13). Catalysed by fructose-bisphosphate aldolase, class II: fba1 (sce1923); fructose-bisphosphate aldolase, class I: fba2 (sce2579).

[Further reactions]
- 2-Dehydro-3-deoxy-6-phospho-D-gluconate <=> D-Glyceraldehyde 3-phosphate + Pyruvate (R05605, EC 4.1.2.14). Catalysed by 2-dehydro-3-deoxyphosphogluconate aldolase / (4S)-4-hydroxy-2-oxoglutarate aldolase: kdgA1 (sce1239), kdgA2 (sce5154).
- D-Ribose 5-phosphate <=> 5-Phospho-alpha-D-ribose 1-diphosphate. ATP + D-Ribose 5-phosphate <=> AMP + 5-Phospho-alpha-D-ribose 1-diphosphate (R01049, EC 2.7.6.1). Catalysed by ribose-phosphate pyrophosphokinase: prsA1 (sce6540), prsA2 (sce6934).
- 2-Dehydro-3-deoxy-D-gluconate => 2-Dehydro-3-deoxy-6-phospho-D-gluconate. ATP + 2-Dehydro-3-deoxy-D-gluconate <=> ADP + 2-Dehydro-3-deoxy-6-phospho-D-gluconate (R01541, EC 2.7.1.45). Catalysed by 2-dehydro-3-deoxygluconokinase: sce1240, sce5155.
- D-Fructose 6-phosphate <=> D-Fructose 1,6-bisphosphate. Diphosphate + D-Fructose 6-phosphate <=> Orthophosphate + D-Fructose 1,6-bisphosphate (R00764, EC 2.7.1.90). Catalysed by ATP-dependent phosphofructokinase / diphosphate-dependent phosphofructokinase: pfk.
- D-Fructose 1,6-bisphosphate => D-Fructose 6-phosphate. D-Fructose 1,6-bisphosphate + H2O <=> D-Fructose 6-phosphate + Orthophosphate (R00762, EC 3.1.3.11). Catalysed by fructose-1,6-bisphosphatase I: fbp2 (sce2578); fructose-1,6-bisphosphatase III: glpX (sce8557).
- alpha-D-Glucose 6-phosphate <=> beta-D-Fructose 6-phosphate (R02740, EC 5.3.1.9). Catalysed by glucose-6-phosphate isomerase: pgi.
- D-Gluconic acid => 6-Phospho-D-gluconate. ATP + D-Gluconic acid <=> ADP + 6-Phospho-D-gluconate (R01737, EC 2.7.1.12). Catalysed by gluconokinase: missed_out.
- D-Glycerate => 2-Phospho-D-glycerate. D-Glycerate + ATP <=> 2-Phospho-D-glycerate + ADP (R08572, EC 2.7.1.165). Catalysed by glycerate 2-kinase: sce2998.
- D-Glucono-1,5-lactone => D-Gluconic acid. D-Glucono-1,5-lactone + H2O <=> D-Gluconic acid (R01519, EC 3.1.1.17). Catalysed by gluconolactonase: gnl1 (sce1826), sce3371, gnl2 (sce8236).
- D-Ribose <=> D-Ribose 5-phosphate. ATP + D-Ribose <=> ADP + D-Ribose 5-phosphate (R01051, EC 2.7.1.15). Catalysed by ribokinase: rbsK (sce0594).
- alpha-D-Ribose 1-phosphate <=> D-Ribose 5-phosphate (R01057, EC 5.4.2.2). Catalysed by phosphoglucomutase: pgm3 (sce5498); phosphomannomutase / phosphoglucomutase: algC (sce8057).
- beta-D-Glucose <=> D-Glucono-1,5-lactone. beta-D-Glucose + NAD+ <=> D-Glucono-1,5-lactone + NADH + H+ (R01520, EC 1.1.1.47). Catalysed by glucose 1-dehydrogenase: fabG11 (sce6208), sce7442.
- beta-D-Glucose <=> D-Glucono-1,5-lactone. beta-D-Glucose + NADP+ <=> D-Glucono-1,5-lactone + NADPH + H+ (R01521, EC 1.1.1.47). Catalysed by glucose 1-dehydrogenase: fabG11, sce7442.
- 2-Deoxy-D-ribose 5-phosphate <=> D-Glyceraldehyde 3-phosphate. 2-Deoxy-D-ribose 5-phosphate <=> D-Glyceraldehyde 3-phosphate + Acetaldehyde (R01066, EC 4.1.2.4). Catalysed by deoxyribose-phosphate aldolase: deoC (sce5008).
- Deoxyribose <=> 2-Deoxy-D-ribose 5-phosphate. 2-Deoxy-D-ribose 5-phosphate + ADP <=> Deoxyribose + ATP (R02750, EC 2.7.1.15). Catalysed by ribokinase: rbsK.
- D-Glucose => D-Glucono-1,5-lactone. D-Glucose + Ubiquinone <=> D-Glucono-1,5-lactone + Ubiquinol (R06620, EC 1.1.5.2). Catalysed by quinoprotein glucose dehydrogenase: gdhB (sce0774).

[Other genes on the map]
- gcd (sce1528): glucose 1-dehydrogenase [K22969; EC 1.1.1.47]

Name of this pathway: Pentose phosphate pathway - Sorangium cellulosum So ce56
KEGG pathway scl00030
Class: Metabolism > Carbohydrate metabolism

[Modules complete in this genome]
- Pentose phosphate pathway (Pentose phosphate cycle) (M00004)
- PRPP biosynthesis, ribose-5P => PRPP (M00005)
- Pentose phosphate pathway, oxidative phase, glucose-6P => ribulose-5P (M00006)
- Pentose phosphate pathway, non-oxidative phase, fructose-6P => ribose-5P (M00007)
